1127699.140 (emmamglass/ProbioticsAndWomensHealth): Chlorocyclohexane and chlorobenzene degradation
Organism: Hoylesella saccharolytica F0055
6 reactions and 3 genes.
The model file names no subsystems; reactions are grouped by the subsystem or pathway that their identifiers have in BiGG, VMH, KEGG or MetaCyc, so a group may be only a fragment of its pathway.
Identifiers like bcad:DBX24_06050 are KEGG genes, often of other species, which seem to stand in for this genome's matching genes.

- Chloroacetic acid + H2O <-> Cl- + Glycolate + H+ in the cytosol. Chloroacetic acid halidohydrolase (EC 3.8.1.2, 3.8.1.3), encoded by bcad:DBX24_06050.
- trans-4-Carboxymethylenebut-2-en-4-olide + H2O <-> Maleylacetate + H+ in the cytosol. 4-carboxymethylenebut-2-en-4-olide lactonohydrolase (EC 3.1.1.45), encoded by thc:TCCBUS3UF1_17280 or lgl:AO203_08880.
- 4-Carboxymethylenebut-2-en-4-olide + H2O <-> H+ + Maleylacetate in the cytosol. 4-Carboxymethylenebut-2-en-4-olide lactonohydrolase (EC 3.1.1.45), encoded by thc:TCCBUS3UF1_17280 or lgl:AO203_08880.
- 2,5-Dichloro-carboxymethylenebut-2-en-4-olide + H2O -> 2,5-Dichloro-4-oxohex-2-enedioate + H+ in the cytosol. 4-carboxymethylenebut-2-en-4-olide lactonohydrolase (EC 3.1.1.45), encoded by thc:TCCBUS3UF1_17280 or lgl:AO203_08880.
- 2,3,5-Trichlorodienelactone + H2O -> 2,3,5-Trichloromaleylacetate + H+ in the cytosol. 2,3,5-trichlorodienelactone lactonohydrolase (EC 3.1.1.45), encoded by thc:TCCBUS3UF1_17280 or lgl:AO203_08880.
- Protoanemonin + H2O <-> cis-Acetylacrylate + H+ in the cytosol. Protoanemonin lactonohydrolase (EC 3.1.1.45), encoded by thc:TCCBUS3UF1_17280 or lgl:AO203_08880.

Genes: bcad:DBX24_06050, thc:TCCBUS3UF1_17280, lgl:AO203_08880